AGORA2 Streptococcus agalactiae MRI Z1 218: Sulfur metabolism
Organism: Streptococcus agalactiae MRI Z1 218
5 reactions and 11 genes.

- S-Alkyl-L-cysteine S-oxide <-> 2-aminoacrylic acid + Alkyl sulfenate in the cytosol. S-Alkyl-L-cysteine S-oxide alkyl-sulfenate-lyase, encoded by SAG0166_RS0106725 or WP_000568316.1.
- 2 Aryl thiol + Hydroperoxide <-> Water + alcohol + Oxidized thiol-containing reductant (R-S-S-R) in the cytosol. thiol-containing-reductant:hydroperoxide oxidoreductase, encoded by ahpC.
- Acetoacetate + Coenzyme M + Nicotinamide adenine dinucleotide phosphate <-> Carbon dioxide + Nicotinamide adenine dinucleotide phosphate - reduced + 2-(2-Oxopropylthio)ethanesulfonate in the cytosol. 2-mercaptoethanesulfonate,acetoacetate:NADP+ oxidoreductase, encoded by WP_000272353.1.
- proton + Nicotinamide adenine dinucleotide phosphate - reduced + Oxidized thioredoxin <-> Nicotinamide adenine dinucleotide phosphate + Reduced thioredoxin in the cytosol. Thioredoxin reductase (EC 1.8.1.9), encoded by SAG0166_RS0105970 or SAG0166_RS0107185. MetaNetX MNXR84310.
- 2 Reduced glutathione + thiosulfate(2-) <-> Oxidized glutathione + Hydrogen sulfide + Sulfite in the cytosol. Thiosulfate thiol sulfurtransferase, encoded by WP_000173347.1 or WP_000638895.1 or WP_000863501.1 or SAG0166_RS0109465 or WP_017649720.1. MetaNetX MNXR84885.

Genes: SAG0166_RS0106725, WP_000568316.1, ahpC, WP_000272353.1, SAG0166_RS0105970, SAG0166_RS0107185, WP_000173347.1, WP_000638895.1, WP_000863501.1, SAG0166_RS0109465, WP_017649720.1